Pentose phosphate pathway in Staphylococcus aureus subsp aureus EMRSA16
Subsystem of AGORA2 Staphylococcus aureus subsp aureus EMRSA16, a genome-scale metabolic model of Staphylococcus aureus subsp aureus EMRSA16, version 2.01. It holds 20 reactions and 20 genes.

- ATP + 2-deoxy-D-ribose => 2-deoxy-D-ribose 5-phosphate(2-) + ADP + H+ in the cytosol. Deoxyribokinase (EC 2.7.1.15), encoded by SIAG_RS06205.
- 2-deoxy-D-ribose 5-phosphate(2-) <=> Acetaldehyde + Glyceraldehyde 3-phosphate in the cytosol. 2-Deoxy-D-ribose-5-phosphate acetaldehyde-lyase (EC 4.1.2.4), encoded by SIAG_RS15585 or SIAG_RS0103630 or SIAG_RS15590.
- Glyceraldehyde 3-phosphate + Sedoheptulose 7-phosphate <=> D-Erythrose 4-phosphate + D-Fructose 6-phosphate in the cytosol. Transaldolase (EC 2.2.1.2), encoded by 585154.3.1810_41.peg.
- Sedoheptulose 1,7-bisphosphate <=> Dihydroxyacetone phosphate + D-Erythrose 4-phosphate in the cytosol. Sedoheptulose 1,7-bisphosphate D-glyceraldehyde-3-phosphate-lyase (EC 4.1.2.13), encoded by SIAG_RS15525 or SIAG_RS17830.
- D-Erythrose 4-phosphate + D-xylulose 5-phosphate(2-) <=> D-Fructose 6-phosphate + Glyceraldehyde 3-phosphate in the cytosol. Transketolase (EC 2.2.1.1), encoded by 585154.3.1605_42.peg.
- alpha-D-Ribose 5-phosphate + D-xylulose 5-phosphate(2-) <=> Glyceraldehyde 3-phosphate + Sedoheptulose 7-phosphate in the cytosol. Transketolase (EC 2.2.1.1), encoded by 585154.3.1605_42.peg.
- ATP + Sedoheptulose 7-phosphate => ADP + H+ + Sedoheptulose 1,7-bisphosphate in the cytosol. ATPSedoheptulose 7-phosphate 1-phosphotransferase (EC 2.7.1.11), encoded by SIAG_RS13255.
- 2-Deoxy-D-ribose 1-phosphate <=> 2-deoxy-D-ribose 5-phosphate(2-) in the cytosol. 2-Deoxy-D-Ribose 1-Phosphate 1, 5-Phosphomutase Ec:5.4.2.7, encoded by SIAG_RS05600.
- D-Glucose 6-phosphate + NADP+ => 6-phospho-D-glucono-1,5-lactone + H+ + NADPH in the cytosol. glucose 6-phosphate dehydrogenase, encoded by SIAG_RS12345.
- 6-phospho-D-glucono-1,5-lactone + H2O => 6-Phospho-D-gluconate + H+ in the cytosol. 6-Phosphogluconolactonase (EC 3.1.1.31), encoded by 585154.3.1966_32.peg.
- 6-Phospho-D-gluconate + NADP+ => CO2 + NADPH + D-ribulose 5-phosphate(2-) in the cytosol. Phosphogluconate Dehydrogenase (EC 1.1.1.351, 1.1.1.44), encoded by 585154.3.1210_18.peg.
- D-ribulose 5-phosphate(2-) <=> D-xylulose 5-phosphate(2-) in the cytosol. Ribulose 5-Phosphate 3-Epimerase (EC 5.1.3.1), encoded by SIAG_RS10560.
- alpha-D-Ribose 5-phosphate <=> D-ribulose 5-phosphate(2-) in the cytosol. Ribose-5-Phosphate Isomerase (EC 5.3.1.6), encoded by SIAG_RS16555.
- ATP + D-gluconate => 6-Phospho-D-gluconate + ADP + H+ in the cytosol. gluconokinase (EC 2.7.1.12), encoded by SIAG_RS17350.
- alpha-D-Ribose 1-phosphate <=> alpha-D-Ribose 5-phosphate in the cytosol. Phosphopentomutase (EC 5.4.2.-, 5.4.2.2, 5.4.2.7), encoded by SIAG_RS05600.
- ATP + alpha-D-Ribose 5-phosphate <=> AMP + H+ + 5-Phospho-alpha-D-ribose 1-diphosphate in the cytosol. Phosphoribosylpyrophosphate Synthetase (EC 2.7.6.1), encoded by SIAG_RS07285.
- ATP + D-ribose => ADP + H+ + alpha-D-Ribose 5-phosphate in the cytosol. Ribokinase (EC 2.7.1.15), encoded by SIAG_RS06205.
- ATP + D-ribulose => ADP + H+ + D-ribulose 5-phosphate(2-) in the cytosol. D-Ribulokinase (EC 2.7.1.47), encoded by SIAG_RS07595.
- ATP + L-Ribulose => ADP + H+ + L-Ribulose 5-phosphate in the cytosol. L-ribulokinase (L-ribulose) (EC 2.7.1.16), encoded by SIAG_RS07595.
- NAD+ + xylitol <=> H+ + NADH + D-xylulose in the cytosol. Xylitol Dehydrogenase (D-Xyulose-Forming) (EC 1.1.1.9), encoded by SIAG_RS06115 or SIAG_RS06135.

Genes: SIAG_RS06205, SIAG_RS15585, SIAG_RS0103630, SIAG_RS15590, SIAG_RS15525, SIAG_RS17830, SIAG_RS12345, 585154.3.1210_18.peg, SIAG_RS17350, SIAG_RS13255, 585154.3.1966_32.peg, SIAG_RS05600, SIAG_RS07285, SIAG_RS07595, SIAG_RS10560, SIAG_RS16555, 585154.3.1810_41.peg, 585154.3.1605_42.peg, SIAG_RS06115, SIAG_RS06135